Pathway: Biosynthesis of cofactors - Anaerocellum diazotrophicum
KEGG pathway cdia01240
Organism: Anaerocellum diazotrophicum (Prokaryotes > Bacteria > other Bacillota > Caldicellulosiruptor)
Projected from a reference pathway through KEGG orthologs, so not all of it need apply to this organism.
Only part of this genome's gene assignments is listed here.
Class: Pathway map

[NAD biosynthesis, aspartate => quinolinate => NAD (module M00115, complete in this genome)]
(1) L-Aspartate => Iminoaspartate. L-Aspartate + Oxygen <=> Iminoaspartate + Hydrogen peroxide (R00481, EC 1.4.3.16). Catalysed by L-aspartate oxidase: CaldiYA01_12940.
(2) Iminoaspartate => Quinolinate. Quinolinate + 2 H2O + Orthophosphate <=> Iminoaspartate + Glycerone phosphate (R04292, EC 2.5.1.72). Catalysed by quinolinate synthase: nadA (CaldiYA01_12950).
(3) Quinolinate => Nicotinate D-ribonucleotide. Nicotinate D-ribonucleotide + Diphosphate + CO2 <=> Quinolinate + 5-Phospho-alpha-D-ribose 1-diphosphate (R03348, EC 2.4.2.19). Catalysed by nicotinate-nucleotide pyrophosphorylase (carboxylating): CaldiYA01_12930.
(4) Nicotinate D-ribonucleotide => Deamino-NAD+. ATP + Nicotinate D-ribonucleotide <=> Diphosphate + Deamino-NAD+ (R03005, EC 2.7.7.18). Catalysed by nicotinate-nucleotide adenylyltransferase: nadD (CaldiYA01_12580).
(5) Deamino-NAD+ => NAD+. ATP + Deamino-NAD+ + L-Glutamine + H2O <=> AMP + Diphosphate + NAD+ + L-Glutamate (R00257, EC 6.3.5.1). Catalysed by NAD+ synthase (glutamine-hydrolysing): nadE (CaldiYA01_21750).

[Coenzyme A biosynthesis, pantothenate => CoA (module M00120, complete in this genome)]
(1) Pantothenate => D-4'-Phosphopantothenate. ATP + Pantothenate <=> ADP + D-4'-Phosphopantothenate (R03018, EC 2.7.1.33). Catalysed by type III pantothenate kinase: coaX (CaldiYA01_19080).
(2) D-4'-Phosphopantothenate => (R)-4'-Phosphopantothenoyl-L-cysteine. CTP + D-4'-Phosphopantothenate + L-Cysteine <=> CMP + Diphosphate + (R)-4'-Phosphopantothenoyl-L-cysteine (R04231, EC 6.3.2.5). Catalysed by phosphopantothenoylcysteine decarboxylase / phosphopantothenate---cysteine ligase: coaBC (CaldiYA01_14730).
(3) (R)-4'-Phosphopantothenoyl-L-cysteine => Pantetheine 4'-phosphate. (R)-4'-Phosphopantothenoyl-L-cysteine <=> Pantetheine 4'-phosphate + CO2 (R03269, EC 4.1.1.36). Catalysed by phosphopantothenoylcysteine decarboxylase / phosphopantothenate---cysteine ligase: coaBC.
(4) Pantetheine 4'-phosphate => Dephospho-CoA. ATP + Pantetheine 4'-phosphate <=> Diphosphate + Dephospho-CoA (R03035, EC 2.7.7.3). Catalysed by pantetheine-phosphate adenylyltransferase: coaD (CaldiYA01_12800).
(5) Dephospho-CoA => CoA. ATP + Dephospho-CoA <=> ADP + CoA (R00130, EC 2.7.1.24). Catalysed by dephospho-CoA kinase: coaE (CaldiYA01_10790).

[C1-unit interconversion, prokaryotes (module M00140, complete in this genome)]
(1) Tetrahydrofolate => 5,10-Methylenetetrahydrofolate. 5,10-Methylenetetrahydrofolate + Glycine + H2O <=> Tetrahydrofolate + L-Serine (R00945, EC 2.1.2.1). Catalysed by glycine hydroxymethyltransferase: glyA (CaldiYA01_14500).
(2) 5,10-Methylenetetrahydrofolate <=> 5,10-Methenyltetrahydrofolate. 5,10-Methylenetetrahydrofolate + NADP+ <=> 5,10-Methenyltetrahydrofolate + NADPH (R01220, EC 1.5.1.5). Catalysed by methylenetetrahydrofolate dehydrogenase (NADP+) / methenyltetrahydrofolate cyclohydrolase: folD (CaldiYA01_15200).
(3) 5,10-Methenyltetrahydrofolate <=> 10-Formyltetrahydrofolate. 5,10-Methenyltetrahydrofolate + H2O <=> 10-Formyltetrahydrofolate + H+ (R01655, EC 3.5.4.9). Catalysed by methylenetetrahydrofolate dehydrogenase (NADP+) / methenyltetrahydrofolate cyclohydrolase: folD.
(4) 10-Formyltetrahydrofolate => Tetrahydrofolate. Tetrahydrofolate + Formate + ATP <=> ADP + Orthophosphate + 10-Formyltetrahydrofolate (R00943, EC 6.3.4.3). Catalysed by formate--tetrahydrofolate ligase: fhs (CaldiYA01_03860).

[Lipoic acid biosynthesis, plants and bacteria, octanoyl-ACP => dihydrolipoyl-E2/H (module M00881, complete in this genome)]
(1) Octanoyl-[acp] => [Lipoyl-carrier protein E2]-N6-octanoyl-L-lysine. Octanoyl-[acp] + Lipoyl-carrier protein E2 <=> [Lipoyl-carrier protein E2]-N6-octanoyl-L-lysine + Acyl-carrier protein (R12427, EC 2.3.1.181). Catalysed by lipoyl(octanoyl) transferase: lipB (CaldiYA01_17500).
(2) [Lipoyl-carrier protein E2]-N6-octanoyl-L-lysine => Enzyme N6-(dihydrolipoyl)lysine. [Lipoyl-carrier protein E2]-N6-octanoyl-L-lysine + [Fe-S] cluster scaffold protein carrying a [4Fe-4S]2+ cluster + 2 S-Adenosyl-L-methionine + 2 Reduced [2Fe-2S] ferredoxin + 8 H+ <=> Enzyme N6-(dihydrolipoyl)lysine + [Fe-S] cluster scaffold protein + 2 Hydrogen sulfide + 4 Fe2+ + 2 L-Methionine + 2 5'-Deoxyadenosine + 2 Oxidized [2Fe-2S] ferredoxin (R12423, EC 2.8.1.8). Catalysed by lipoyl synthase: lipA (CaldiYA01_17490).
(3) From the substrate of step 1: Octanoyl-[acp] => [Glycine cleavage system H]-N6-octanoyl-L-lysine. Octanoyl-[acp] + Glycine cleavage system H <=> [Glycine cleavage system H]-N6-octanoyl-L-lysine + Acyl-carrier protein (R12428, EC 2.3.1.181). Catalysed by lipoyl(octanoyl) transferase: lipB.
(4) [Glycine cleavage system H]-N6-octanoyl-L-lysine => Dihydrolipoylprotein. [Glycine cleavage system H]-N6-octanoyl-L-lysine + [Fe-S] cluster scaffold protein carrying a [4Fe-4S]2+ cluster + 2 S-Adenosyl-L-methionine + 2 Reduced [2Fe-2S] ferredoxin + 8 H+ <=> Dihydrolipoylprotein + [Fe-S] cluster scaffold protein + 2 Hydrogen sulfide + 4 Fe2+ + 2 L-Methionine + 2 5'-Deoxyadenosine + 2 Oxidized [2Fe-2S] ferredoxin (R12424, EC 2.8.1.8). Catalysed by lipoyl synthase: lipA.

[Riboflavin biosynthesis, plants and bacteria, GTP => riboflavin/FMN/FAD (module M00125, partly present)]
(1) GTP => 2,5-Diamino-6-(5-phospho-D-ribosylamino)pyrimidin-4(3H)-one. GTP + 4 H2O <=> Formate + 2,5-Diamino-6-(5-phospho-D-ribosylamino)pyrimidin-4(3H)-one + 2 Orthophosphate (R00425, EC 3.5.4.25). Catalysed by 3,4-dihydroxy 2-butanone 4-phosphate synthase / GTP cyclohydrolase II: ribBA (CaldiYA01_18890).
(2) 2,5-Diamino-6-(5-phospho-D-ribosylamino)pyrimidin-4(3H)-one => 5-Amino-6-(5'-phosphoribosylamino)uracil. 2,5-Diamino-6-(5-phospho-D-ribosylamino)pyrimidin-4(3H)-one + H2O <=> 5-Amino-6-(5'-phosphoribosylamino)uracil + Ammonia (R03459, EC 3.5.4.26). Catalysed by diaminohydroxyphosphoribosylaminopyrimidine deaminase / 5-amino-6-(5-phosphoribosylamino)uracil reductase: ribD (CaldiYA01_18870).
(3) 5-Amino-6-(5'-phosphoribosylamino)uracil => 5-Amino-6-(5'-phospho-D-ribitylamino)uracil. 5-Amino-6-(5'-phospho-D-ribitylamino)uracil + NADP+ <=> 5-Amino-6-(5'-phosphoribosylamino)uracil + NADPH + H+ (R03458, EC 1.1.1.193). Catalysed by diaminohydroxyphosphoribosylaminopyrimidine deaminase / 5-amino-6-(5-phosphoribosylamino)uracil reductase: ribD.
(4) 5-Amino-6-(5'-phospho-D-ribitylamino)uracil => 5-Amino-6-(1-D-ribitylamino)uracil. Reaction R07280.
(5) New starting compound: D-Ribulose 5-phosphate => L-3,4-Dihydroxybutan-2-one 4-phosphate. D-Ribulose 5-phosphate <=> L-3,4-Dihydroxybutan-2-one 4-phosphate + Formate (R07281, EC 4.1.99.12). Catalysed by 3,4-dihydroxy 2-butanone 4-phosphate synthase / GTP cyclohydrolase II: ribBA.
(6) 5-Amino-6-(1-D-ribitylamino)uracil + L-3,4-Dihydroxybutan-2-one 4-phosphate => 6,7-Dimethyl-8-(D-ribityl)lumazine. 5-Amino-6-(1-D-ribitylamino)uracil + L-3,4-Dihydroxybutan-2-one 4-phosphate <=> 6,7-Dimethyl-8-(D-ribityl)lumazine + 2 H2O + Orthophosphate (R04457, EC 2.5.1.78). Catalysed by 6,7-dimethyl-8-ribityllumazine synthase: ribH (CaldiYA01_18900).
(7) 6,7-Dimethyl-8-(D-ribityl)lumazine => Riboflavin. 2 6,7-Dimethyl-8-(D-ribityl)lumazine <=> Riboflavin + 5-Amino-6-(1-D-ribitylamino)uracil (R00066, EC 2.5.1.9). Catalysed by riboflavin synthase: CaldiYA01_18880.
(8) Riboflavin => FMN. ATP + Riboflavin <=> ADP + FMN (R00549, EC 2.7.1.26). Catalysed by riboflavin kinase / FMN adenylyltransferase: CaldiYA01_14550.
(9) FMN => FAD. ATP + FMN <=> Diphosphate + FAD (R00161, EC 2.7.7.2). Catalysed by riboflavin kinase / FMN adenylyltransferase: CaldiYA01_14550.

[Thiamine biosynthesis, prokaryotes, AIR (+ DXP/tyrosine) => TMP/TPP (module M00127, partly present)]
(1) Sulfur-carrier protein => Adenylyl-[sulfur-carrier protein]. Sulfur-carrier protein + ATP <=> Adenylyl-[sulfur-carrier protein] + Diphosphate (R07459, EC 2.7.7.73). Catalysed by sulfur carrier protein ThiS adenylyltransferase: CaldiYA01_20700.
(2) Adenylyl-[sulfur-carrier protein] => Thiocarboxy-[sulfur-carrier protein]. [Enzyme]-S-sulfanylcysteine + Adenylyl-[sulfur-carrier protein] + Reduced acceptor <=> AMP + Thiocarboxy-[sulfur-carrier protein] + [Enzyme]-cysteine + Acceptor (R07461, EC 2.8.1.4). Catalysed by tRNA uracil 4-sulfurtransferase: thiI (CaldiYA01_09650).
(3) New starting compound: L-Tyrosine => Iminoglycine. L-Tyrosine + S-Adenosyl-L-methionine + Reduced acceptor <=> Iminoglycine + 4-Cresol + 5'-Deoxyadenosine + L-Methionine + Acceptor (R10246, EC 4.1.99.19). Catalysed by 2-iminoacetate synthase: thiH_1 (CaldiYA01_20710), thiH_2 (CaldiYA01_22400).
(4) 1-Deoxy-D-xylulose 5-phosphate + Iminoglycine + Thiocarboxy-[sulfur-carrier protein] => 2-[(2R,5Z)-2-Carboxy-4-methylthiazol-5(2H)-ylidene]ethyl phosphate. 1-Deoxy-D-xylulose 5-phosphate + Iminoglycine + Thiocarboxy-[sulfur-carrier protein] <=> 2-[(2R,5Z)-2-Carboxy-4-methylthiazol-5(2H)-ylidene]ethyl phosphate + Sulfur-carrier protein + 2 H2O (R10247, EC 2.8.1.10). Catalysed by thiazole synthase: thiG (CaldiYA01_20720).
(5) 2-[(2R,5Z)-2-Carboxy-4-methylthiazol-5(2H)-ylidene]ethyl phosphate => 2-(2-Carboxy-4-methylthiazol-5-yl)ethyl phosphate. Reaction R09977.
(6) New starting compound: Aminoimidazole ribotide => 4-Amino-2-methyl-5-(phosphooxymethyl)pyrimidine. Aminoimidazole ribotide + S-Adenosyl-L-methionine <=> 4-Amino-2-methyl-5-(phosphooxymethyl)pyrimidine + 5'-Deoxyadenosine + L-Methionine + Formate + CO (R03472, EC 4.1.99.17). Catalysed by phosphomethylpyrimidine synthase: CaldiYA01_20680.
(7) 4-Amino-2-methyl-5-(phosphooxymethyl)pyrimidine => 4-Amino-5-hydroxymethyl-2-methylpyrimidine diphosphate. ATP + 4-Amino-2-methyl-5-(phosphooxymethyl)pyrimidine <=> ADP + 4-Amino-5-hydroxymethyl-2-methylpyrimidine diphosphate (R04509, EC 2.7.4.7). Catalysed by hydroxymethylpyrimidine/phosphomethylpyrimidine kinase: CaldiYA01_20670.
(8) 4-Amino-5-hydroxymethyl-2-methylpyrimidine diphosphate + 2-(2-Carboxy-4-methylthiazol-5-yl)ethyl phosphate => Thiamin monophosphate. 4-Amino-5-hydroxymethyl-2-methylpyrimidine diphosphate + 2-(2-Carboxy-4-methylthiazol-5-yl)ethyl phosphate <=> Thiamin monophosphate + Diphosphate + CO2 (R10712, EC 2.5.1.3). Catalysed by thiamine-phosphate pyrophosphorylase: thiE (CaldiYA01_20690).
(9) Thiamin monophosphate => Thiamin diphosphate. Reaction R00617.

[De novo pyrimidine biosynthesis, glutamine (+ PRPP) => UMP (module M00051, partly present)]
(1) L-Glutamine => Carbamoyl phosphate. 2 ATP + L-Glutamine + HCO3- + H2O <=> 2 ADP + Orthophosphate + L-Glutamate + Carbamoyl phosphate (R00575, EC 6.3.5.5). Catalysed by carbamoyl-phosphate synthase large subunit: pyrAB (CaldiYA01_09700), carB1 (CaldiYA01_11320); carbamoyl-phosphate synthase small subunit: carA (CaldiYA01_09710).
(2) Carbamoyl phosphate => N-Carbamoyl-L-aspartate. Carbamoyl phosphate + L-Aspartate <=> Orthophosphate + N-Carbamoyl-L-aspartate (R01397, EC 2.1.3.2). Catalysed by aspartate carbamoyltransferase catalytic subunit: pyrB (CaldiYA01_11350).
(3) N-Carbamoyl-L-aspartate => (S)-Dihydroorotate. (S)-Dihydroorotate + H2O <=> N-Carbamoyl-L-aspartate (R01993, EC 3.5.2.3). Catalysed by dihydroorotase: pyrC (CaldiYA01_11340).
(4) (S)-Dihydroorotate => Orotate. (S)-Dihydroorotate + Fumarate <=> Orotate + Succinate (R01867, EC 1.3.98.1). Catalysed by dihydroorotate dehydrogenase (fumarate): CaldiYA01_05040. Alternatively: (S)-Dihydroorotate + NAD+ <=> Orotate + H+ + NADH (R01869, EC 1.3.1.14). Catalysed by dihydroorotate dehydrogenase electron transfer subunit: pyrK (CaldiYA01_11310); dihydroorotate dehydrogenase (NAD+) catalytic subunit: pyrD (CaldiYA01_11300).
(5) Orotate + 5-Phospho-alpha-D-ribose 1-diphosphate => Orotidine 5'-phosphate. Orotidine 5'-phosphate + Diphosphate <=> Orotate + 5-Phospho-alpha-D-ribose 1-diphosphate (R01870, EC 2.4.2.10). Catalysed by orotate phosphoribosyltransferase: pyrE (CaldiYA01_11280).
(6) Orotidine 5'-phosphate => UMP. Orotidine 5'-phosphate <=> UMP + CO2 (R00965, EC 4.1.1.23). Catalysed by orotidine-5'-phosphate decarboxylase: pyrF (CaldiYA01_11330).

[Heme biosynthesis, plants and bacteria, glutamate => heme (module M00121, partly present)]
(1) L-Glutamate => L-Glutamyl-tRNA(Glu). tRNA(Glu) + L-Glutamate + ATP <=> L-Glutamyl-tRNA(Glu) + Diphosphate + AMP (R05578, EC 6.1.1.17, 6.1.1.24). Catalysed by glutamyl-tRNA synthetase: gltX_2 (CaldiYA01_15460); nondiscriminating glutamyl-tRNA synthetase: gltX_1 (CaldiYA01_03540).
(2) L-Glutamyl-tRNA(Glu) => (S)-4-Amino-5-oxopentanoate. L-Glutamyl-tRNA(Glu) + NADPH + H+ <=> (S)-4-Amino-5-oxopentanoate + tRNA(Glu) + NADP+ (R04109, EC 1.2.1.70). Catalysed by glutamyl-tRNA reductase: hemA (CaldiYA01_13120).
(3) (S)-4-Amino-5-oxopentanoate => 5-Aminolevulinate. 5-Aminolevulinate <=> (S)-4-Amino-5-oxopentanoate (R02272, EC 5.4.3.8). Catalysed by glutamate-1-semialdehyde 2,1-aminomutase: hemL (CaldiYA01_13070).
(4) 5-Aminolevulinate => Porphobilinogen. 2 5-Aminolevulinate <=> Porphobilinogen + 2 H2O (R00036, EC 4.2.1.24). Catalysed by porphobilinogen synthase: hemB (CaldiYA01_13080).
(5) Porphobilinogen => Hydroxymethylbilane. 4 Porphobilinogen + H2O <=> Hydroxymethylbilane + 4 Ammonia (R00084, EC 2.5.1.61). Catalysed by hydroxymethylbilane synthase: hemC (CaldiYA01_13100).
(6) Hydroxymethylbilane => Uroporphyrinogen III. Hydroxymethylbilane <=> Uroporphyrinogen III + H2O (R03165, EC 4.2.1.75). Catalysed by uroporphyrinogen III methyltransferase / synthase: hemD (CaldiYA01_13090).
(7) Uroporphyrinogen III => Coproporphyrinogen III. Uroporphyrinogen III <=> Coproporphyrinogen III + 4 CO2 (R03197, EC 4.1.1.37). Catalysed by uroporphyrinogen decarboxylase: CaldiYA01_02500, CaldiYA01_16240.
(8) Coproporphyrinogen III => Protoporphyrinogen IX. Reaction R03220 or R06895.
(9) Protoporphyrinogen IX => Protoporphyrin. Reaction R03222 or R09489 or R12605.
(10) Protoporphyrin => Heme. Reaction R00310.

[Siroheme biosynthesis, glutamyl-tRNA => siroheme (module M00846, partly present)]
(1) L-Glutamyl-tRNA(Glu) => (S)-4-Amino-5-oxopentanoate. Reaction R04109 (hemA), as in step 2 of module M00121.
(2) (S)-4-Amino-5-oxopentanoate => 5-Aminolevulinate. Reaction R02272 (hemL), as in step 3 of module M00121.
(3) 5-Aminolevulinate => Porphobilinogen. Reaction R00036 (hemB), as in step 4 of module M00121.
(4) Porphobilinogen => Hydroxymethylbilane. Reaction R00084 (hemC), as in step 5 of module M00121.
(5) Hydroxymethylbilane => Uroporphyrinogen III. Reaction R03165 (hemD), as in step 6 of module M00121.
(6) Uroporphyrinogen III => Precorrin 2. 2 S-Adenosyl-L-methionine + Uroporphyrinogen III <=> 2 S-Adenosyl-L-homocysteine + Precorrin 2 (R03194, EC 2.1.1.107). Catalysed by uroporphyrinogen III methyltransferase / synthase: hemD.
(7) Precorrin 2 => Sirohydrochlorin. Precorrin 2 + NAD+ <=> Sirohydrochlorin + NADH + H+ (R03947, EC 1.3.1.76). Catalysed by precorrin-2 dehydrogenase: hemW (CaldiYA01_13110).
(8) Sirohydrochlorin => Siroheme. Reaction R02864.

[Pimeloyl-ACP biosynthesis, BioC-BioH pathway, malonyl-ACP => pimeloyl-ACP (module M00572, partly present)]
(1) Malonyl-[acyl-carrier protein] => Malonyl-[acp] methyl ester. Reaction R09543.
(2) Malonyl-[acp] methyl ester => 3-Ketoglutaryl-[acp] methyl ester. Malonyl-[acp] methyl ester + Malonyl-[acyl-carrier protein] <=> 3-Ketoglutaryl-[acp] methyl ester + CO2 + Acyl-carrier protein (R10115, EC 2.3.1.179). Catalysed by 3-oxoacyl-[acyl-carrier-protein] synthase II: fabF (CaldiYA01_13470).
(3) 3-Ketoglutaryl-[acp] methyl ester => 3-Hydroxyglutaryl-[acp] methyl ester. 3-Ketoglutaryl-[acp] methyl ester + NADPH + H+ <=> 3-Hydroxyglutaryl-[acp] methyl ester + NADP+ (R10116, EC 1.1.1.100). Catalysed by 3-oxoacyl-[acyl-carrier protein] reductase: fabG (CaldiYA01_13490).
(4) 3-Hydroxyglutaryl-[acp] methyl ester => Enoylglutaryl-[acp] methyl ester. 3-Hydroxyglutaryl-[acp] methyl ester <=> Enoylglutaryl-[acp] methyl ester + H2O (R10117, EC 4.2.1.59). Catalysed by 3-hydroxyacyl-[acyl-carrier-protein] dehydratase: fabZ (CaldiYA01_05490).
(5) Enoylglutaryl-[acp] methyl ester => Glutaryl-[acp] methyl ester. Reaction R10118.
(6) Glutaryl-[acp] methyl ester => 3-Ketopimeloyl-[acp] methyl ester. Glutaryl-[acp] methyl ester + Malonyl-[acyl-carrier protein] <=> 3-Ketopimeloyl-[acp] methyl ester + CO2 + Acyl-carrier protein (R10119, EC 2.3.1.179). Catalysed by 3-oxoacyl-[acyl-carrier-protein] synthase II: fabF.
(7) 3-Ketopimeloyl-[acp] methyl ester => 3-Hydroxypimeloyl-[acp] methyl ester. 3-Ketopimeloyl-[acp] methyl ester + NADPH + H+ <=> 3-Hydroxypimeloyl-[acp] methyl ester + NADP+ (R10120, EC 1.1.1.100). Catalysed by 3-oxoacyl-[acyl-carrier protein] reductase: fabG.
(8) 3-Hydroxypimeloyl-[acp] methyl ester => Enoylpimeloyl-[acp] methyl ester. 3-Hydroxypimeloyl-[acp] methyl ester <=> Enoylpimeloyl-[acp] methyl ester + H2O (R10121, EC 4.2.1.59). Catalysed by 3-hydroxyacyl-[acyl-carrier-protein] dehydratase: fabZ.
(9) Enoylpimeloyl-[acp] methyl ester => Pimeloyl-[acyl-carrier protein] methyl ester. Reaction R10122.
(10) Pimeloyl-[acyl-carrier protein] methyl ester => Pimeloyl-[acyl-carrier protein]. Reaction R09725.

[Pantothenate biosynthesis, valine/L-aspartate => pantothenate (module M00119, partly present)]
(1) L-Valine <=> 3-Methyl-2-oxobutanoic acid. L-Valine + 2-Oxoglutarate <=> 3-Methyl-2-oxobutanoic acid + L-Glutamate (R01214, EC 2.6.1.42). Catalysed by branched-chain amino acid aminotransferase: CaldiYA01_17890.
(2) 3-Methyl-2-oxobutanoic acid => 2-Dehydropantoate. 5,10-Methylenetetrahydrofolate + 3-Methyl-2-oxobutanoic acid + H2O <=> Tetrahydrofolate + 2-Dehydropantoate (R01226, EC 2.1.2.11). Catalysed by 3-methyl-2-oxobutanoate hydroxymethyltransferase: panB (CaldiYA01_05870).
(3) 2-Dehydropantoate => (R)-Pantoate. Reaction R02472.
(4) New starting compound: L-Aspartate => beta-Alanine. L-Aspartate <=> beta-Alanine + CO2 (R00489, EC 4.1.1.11). Catalysed by aspartate 1-decarboxylase: panD (CaldiYA01_05890).
(5) (R)-Pantoate + beta-Alanine => Pantothenate. ATP + (R)-Pantoate + beta-Alanine <=> AMP + Diphosphate + Pantothenate (R02473, EC 6.3.2.1). Catalysed by pantoate--beta-alanine ligase: panC (CaldiYA01_05880).

[Molybdenum cofactor biosynthesis, GTP => molybdenum cofactor (module M00880, partly present)]
(1) GTP => (8S)-3',8-Cyclo-7,8-dihydroguanosine 5'-triphosphate. GTP + S-Adenosyl-L-methionine + Reduced acceptor <=> (8S)-3',8-Cyclo-7,8-dihydroguanosine 5'-triphosphate + 5'-Deoxyadenosine + L-Methionine + Acceptor (R09394, EC 4.1.99.22). Catalysed by GTP 3',8-cyclase: moaA (CaldiYA01_16430).
(2) (8S)-3',8-Cyclo-7,8-dihydroguanosine 5'-triphosphate => Precursor Z. (8S)-3',8-Cyclo-7,8-dihydroguanosine 5'-triphosphate + H2O <=> Precursor Z + Diphosphate (R11372, EC 4.6.1.17). Catalysed by cyclic pyranopterin monophosphate synthase: CaldiYA01_16420.
(3) Precursor Z => Molybdopterin. Reaction R09395.
(4) Molybdopterin => Adenylated molybdopterin. ATP + Molybdopterin <=> Diphosphate + Adenylated molybdopterin (R09726, EC 2.7.7.75). Catalysed by molybdopterin adenylyltransferase: CaldiYA01_16410.
(5) Adenylated molybdopterin => Molybdoenzyme molybdenum cofactor. Adenylated molybdopterin + Molybdate <=> Molybdoenzyme molybdenum cofactor + AMP + H2O (R09735, EC 2.10.1.1). Catalysed by molybdopterin molybdotransferase: CaldiYA01_16440, moeA (CaldiYA01_16450).

[Adenine ribonucleotide biosynthesis, IMP => ADP,ATP (module M00049, partly present)]
(1) IMP => N6-(1,2-Dicarboxyethyl)-AMP. GTP + IMP + L-Aspartate <=> GDP + Orthophosphate + N6-(1,2-Dicarboxyethyl)-AMP (R01135, EC 6.3.4.4). Catalysed by adenylosuccinate synthase: purA (CaldiYA01_00220).
(2) N6-(1,2-Dicarboxyethyl)-AMP => AMP. N6-(1,2-Dicarboxyethyl)-AMP <=> Fumarate + AMP (R01083, EC 4.3.2.2). Catalysed by adenylosuccinate lyase: CaldiYA01_13770.
(3) AMP => ADP. ATP + AMP <=> 2 ADP (R00127, EC 2.7.4.3). Catalysed by adenylate kinase: CaldiYA01_08150.
(4) ADP => ATP. Reaction R00331.

[Pyrimidine ribonucleotide biosynthesis, UMP => UDP/UTP,CDP/CTP (module M00052, partly present)]
(1) UMP <=> UDP. ATP + UMP <=> ADP + UDP (R00158, EC 2.7.4.22). Catalysed by uridylate kinase: pyrH (CaldiYA01_07170).
(2) UDP <=> UTP. Reaction R00156.
(3) UTP => CTP. ATP + UTP + Ammonia <=> ADP + Orthophosphate + CTP (R00571, EC 6.3.4.2). Catalysed by CTP synthase: pyrG (CaldiYA01_00440). Alternatively: ATP + UTP + L-Glutamine + H2O <=> ADP + Orthophosphate + CTP + L-Glutamate (R00573, EC 6.3.4.2). Catalysed by CTP synthase: pyrG.
(4) CTP <=> CDP. Reaction R00570.

[Further reactions]
  L-Formylkynurenine => L-Kynurenine. L-Formylkynurenine + H2O <=> Formate + L-Kynurenine (R01959, EC 3.5.1.9). Catalysed by arylformamidase: CaldiYA01_18750.
  6-(Hydroxymethyl)-7,8-dihydropterin => Dihydropteroate. 6-(Hydroxymethyl)-7,8-dihydropterin + 4-Aminobenzoate <=> Dihydropteroate + H2O (R03066, EC 2.5.1.15). Catalysed by dihydropteroate synthase: CaldiYA01_21910.
  6-Hydroxymethyl-7,8-dihydropterin diphosphate => Dihydropteroate. 6-Hydroxymethyl-7,8-dihydropterin diphosphate + 4-Aminobenzoate <=> Diphosphate + Dihydropteroate (R03067, EC 2.5.1.15). Catalysed by dihydropteroate synthase: CaldiYA01_21910.
  Dihydropteroate => Dihydrofolate. ATP + Dihydropteroate + L-Glutamate <=> ADP + Orthophosphate + Dihydrofolate (R02237, EC 6.3.2.12, 6.3.2.17). Catalysed by dihydrofolate synthase / folylpolyglutamate synthase: folC (CaldiYA01_10280).
  D-Glucose 1-phosphate => UDP-glucose. UTP + D-Glucose 1-phosphate <=> Diphosphate + UDP-glucose (R00289, EC 2.7.7.9). Catalysed by UTP--glucose-1-phosphate uridylyltransferase: gtaB (CaldiYA01_13540).
  beta-D-Glucuronoside => D-Glucuronate. H2O + beta-D-Glucuronoside <=> D-Glucuronate + Alcohol (R01478, EC 3.2.1.31). Catalysed by beta-glucuronidase: CaldiYA01_00880, CaldiYA01_05000, CaldiYA01_22080.
  Thiamin monophosphate => Thiamine. Thiamin monophosphate + H2O <=> Thiamine + Orthophosphate (R02135, EC 3.1.3.1). Catalysed by alkaline phosphatase: CaldiYA01_24230.
  Thiamine => Thiamin diphosphate. ATP + Thiamine <=> AMP + Thiamin diphosphate (R00619, EC 2.7.6.2). Catalysed by thiamine pyrophosphokinase: CaldiYA01_07260.
  Dethiobiotin => Biotin. Dethiobiotin + Sulfur donor + 2 S-Adenosyl-L-methionine + 2 e- + 2 H+ <=> Biotin + 2 L-Methionine + 2 5'-Deoxyadenosine (R01078, EC 2.8.1.6). Catalysed by biotin synthase: bioB (CaldiYA01_02670), CaldiYA01_23400.
  (2R)-O-Phospho-3-sulfolactate => (2R)-3-Sulfolactate. (2R)-O-Phospho-3-sulfolactate + H2O <=> (2R)-3-Sulfolactate + Orthophosphate (R05789, EC 3.1.3.71). Catalysed by 2-phosphosulfolactate phosphatase: comB (CaldiYA01_21100).
  D-Ribose 5-phosphate + D-Glyceraldehyde 3-phosphate + L-Glutamine => Pyridoxal phosphate. D-Ribose 5-phosphate + D-Glyceraldehyde 3-phosphate + L-Glutamine <=> Pyridoxal phosphate + L-Glutamate + 3 H2O + Orthophosphate (R10089, EC 4.3.3.6). Catalysed by pyridoxal 5'-phosphate synthase pdxS subunit: pdxS (CaldiYA01_06530); pyridoxal 5'-phosphate synthase pdxT subunit: pdxT (CaldiYA01_06540).
  7,8-Dihydroneopterin 3'-triphosphate => 7,8-Dihydroneopterin. 7,8-Dihydroneopterin 3'-triphosphate + 3 H2O <=> 7,8-Dihydroneopterin + 3 Orthophosphate (R04620, EC 3.1.3.1). Catalysed by alkaline phosphatase: CaldiYA01_24230.
  Chorismate => 4-Amino-4-deoxychorismate. Chorismate + L-Glutamine <=> 4-Amino-4-deoxychorismate + L-Glutamate (R01716, EC 2.6.1.85). Catalysed by para-aminobenzoate synthetase component II: pabA (CaldiYA01_03750); para-aminobenzoate synthetase component I: pabB (CaldiYA01_03760).
  4-Amino-4-deoxychorismate => 4-Aminobenzoate. 4-Amino-4-deoxychorismate <=> 4-Aminobenzoate + Pyruvate (R05553, EC 4.1.3.38). Catalysed by 4-amino-4-deoxychorismate lyase: CaldiYA01_03770.
  GTP => 7,8-Dihydroneopterin 3'-triphosphate. GTP + H2O <=> 7,8-Dihydroneopterin 3'-triphosphate + Formate (R00424, EC 3.5.4.16). Catalysed by GTP cyclohydrolase IB: folE2 (CaldiYA01_20130).
  7,8-Dihydroneopterin 3'-triphosphate => 6-Pyruvoyltetrahydropterin. 7,8-Dihydroneopterin 3'-triphosphate <=> 6-Pyruvoyltetrahydropterin + Triphosphate (R04286, EC 4.2.3.12). Catalysed by 6-pyruvoyltetrahydropterin/6-carboxytetrahydropterin synthase: CaldiYA01_20140.
  4-Methyl-5-(2-phosphooxyethyl)thiazole + 4-Amino-5-hydroxymethyl-2-methylpyrimidine diphosphate => Thiamin monophosphate. 4-Amino-5-hydroxymethyl-2-methylpyrimidine diphosphate + 4-Methyl-5-(2-phosphooxyethyl)thiazole <=> Diphosphate + Thiamin monophosphate (R03223, EC 2.5.1.3). Catalysed by thiamine-phosphate pyrophosphorylase: thiE.
  NAD+ => NADP+. ATP + NAD+ <=> ADP + NADP+ (R00104, EC 2.7.1.23). Catalysed by NAD+ kinase: nadK (CaldiYA01_11730).
  6-Hydroxymethyl-7,8-dihydropterin diphosphate => N-[(7,8-Dihydropterin-6-yl)methyl]-4-(beta-D-ribofuranosyl)aniline 5'-phosphate. 6-Hydroxymethyl-7,8-dihydropterin diphosphate + 4-(beta-D-Ribofuranosyl)aniline 5'-phosphate <=> N-[(7,8-Dihydropterin-6-yl)methyl]-4-(beta-D-ribofuranosyl)aniline 5'-phosphate + Diphosphate (R10339, EC 2.5.1.105). Catalysed by 7,8-dihydropterin-6-yl-methyl-4-(beta-D-ribofuranosyl)aminobenzene 5'-phosphate synthase: CaldiYA01_19660.
  Tetrahydrofolate <=> THF-L-glutamate. ATP + Tetrahydrofolate + L-Glutamate <=> ADP + Orthophosphate + THF-L-glutamate (R00942, EC 6.3.2.17). Catalysed by dihydrofolate synthase / folylpolyglutamate synthase: folC.
  4-Amino-5-hydroxymethyl-2-methylpyrimidine => 4-Amino-2-methyl-5-(phosphooxymethyl)pyrimidine. ATP + 4-Amino-5-hydroxymethyl-2-methylpyrimidine <=> ADP + 4-Amino-2-methyl-5-(phosphooxymethyl)pyrimidine (R03471, EC 2.7.1.49). Catalysed by hydroxymethylpyrimidine/phosphomethylpyrimidine kinase: CaldiYA01_20670.
  Enzyme N6-(dihydrolipoyl)lysine <=> Enzyme N6-(lipoyl)lysine. Enzyme N6-(dihydrolipoyl)lysine + NAD+ <=> Enzyme N6-(lipoyl)lysine + NADH + H+ (R07618, EC 1.8.1.4). Catalysed by dihydrolipoyl dehydrogenase: CaldiYA01_17470.
  L-Methionine => S-Adenosyl-L-methionine. Orthophosphate + Diphosphate + S-Adenosyl-L-methionine <=> ATP + L-Methionine + H2O (R00177, EC 2.5.1.6). Catalysed by S-adenosylmethionine synthetase: metK (CaldiYA01_17700).
  Nicotinate => Nicotinate D-ribonucleotide. Nicotinate D-ribonucleotide + Diphosphate + ADP + Orthophosphate <=> Nicotinate + 5-Phospho-alpha-D-ribose 1-diphosphate + ATP + H2O + H+ (R01724, EC 6.3.4.21). Catalysed by nicotinate phosphoribosyltransferase: CaldiYA01_16100.
  L-Cysteine => [Enzyme]-S-sulfanylcysteine. [Enzyme]-cysteine + L-Cysteine <=> [Enzyme]-S-sulfanylcysteine + L-Alanine (R07460, EC 2.8.1.7). Catalysed by cysteine desulfurase: iscS2 (CaldiYA01_08250), nifS (CaldiYA01_09640).
  THF-polyglutamate <=> THF-polyglutamate. ATP + THF-polyglutamate(n) + L-Glutamate <=> ADP + Orthophosphate + THF-polyglutamate(n+1) (R04241, EC 6.3.2.17). Catalysed by dihydrofolate synthase / folylpolyglutamate synthase: folC.

[Other genes on the map]
  CaldiYA01_21890: 2-amino-4-hydroxy-6-hydroxymethyldihydropteridine diphosphokinase [K00950; EC 2.7.6.3]

[Modules complete in this genome]
  C1-unit interconversion, prokaryotes (M00140)
  NAD biosynthesis, aspartate => quinolinate => NAD (M00115)
  Coenzyme A biosynthesis, pantothenate => CoA (M00120)
  Lipoic acid biosynthesis, plants and bacteria, octanoyl-ACP => dihydrolipoyl-E2/H (M00881)
  Pyridoxal phosphate biosynthesis, R5P + glyceraldehyde-3P + glutamine => pyridoxal-P (M00916)
